A KEGG organism pathway
Organism: Streptococcus suis GZ1 (serotype 2) (Prokaryotes > Bacteria > Bacilli > Streptococcus)
Derived from the reference map by orthology, which does not show that the pathway is active here.

Interactions and regulation (reference wiring, genes placed by orthology)
- Key: -> activation, -| inhibition, => induced expression, =| repressed expression, --- binding, -+- dissociation, ..> indirect effect, -/- lost interaction, ... state change.
- SSGZ1_0012 [ampC] -| beta-Lactam antibiotics
- beta-Lactam antibiotics -| SSGZ1_0366 [mrcA]; SSGZ1_0114 [pbp1b]; SSGZ1_1801 [pbp2A]; SSGZ1_1202 [pbp2B]; SSGZ1_1569 [pbp2X]; SSGZ1_0043 [abcA]

Genes
- SSGZ1_1016: glycosyl hydrolase, family 3 [K01207; EC 3.2.1.52]
- SSGZ1_1015: Glycoside hydrolase, family 3 [K01207; EC 3.2.1.52]
- SSGZ1_0012: beta-lactamase-like protein [K01467; EC 3.5.2.6]
- SSGZ1_0043: ABC transporter,ATP binding protein [K18104; EC 7.6.2.2]
- SSGZ1_0366: Glycosyl transferase, family 51 [K05366; EC 2.4.99.28, 3.4.16.4]
- SSGZ1_0114: Glycosyl transferase, family 51:Penicillin-binding protein, transpeptidase [K03693]
- SSGZ1_1801: penicillin-binding protein 2A [K12555; EC 2.4.99.28, 3.4.16.4]
- SSGZ1_1202: Penicillin-binding protein, transpeptidase [K00687]
- SSGZ1_1569: Peptidoglycan glycosyltransferase [K12556]

The pathway described above: beta-Lactam resistance - Streptococcus suis GZ1 (serotype 2)
KEGG pathway ssw01501
Class: Human Diseases > Drug resistance: antimicrobial
